Nicotinate and nicotinamide metabolism in an organism or community that the file does not name
Subsystem of FNED7-bin-5_model_KBase_model (celawson87/reverseEcology), a genome-scale metabolic model of an organism or community that the file does not name. It holds 5 reactions and 9 genes.
The model file names no subsystems; reactions are grouped by the subsystem or pathway that their identifiers have in BiGG, VMH, KEGG or MetaCyc, so a group may be only a fragment of its pathway.

1. NADPH:NAD+ oxidoreductase (B-specific) (rxn00083_c0), EC 1.6.1.1, 1.6.1.2, 1.6.1.3
   NAD + NADPH <-> NADH + NADP  (cytosol_0)
   Genes: ((FNED7-bin-5.genome.CDS.1590 or FNED7-bin-5.genome.CDS.1589 or FNED7-bin-5.genome.CDS.1715)) or ((FNED7-bin-5.genome.CDS.1526 or FNED7-bin-5.genome.CDS.1588))

2. ATP:N-ribosylnicotinamide 5'-phosphotransferase (rxn01671_c0), EC 2.7.1.22
   ATP + N-Ribosylnicotinamide <-> ADP + H+ + Nicotinamide ribonucleotide  (cytosol_0)
   Genes: FNED7-bin-5.genome.CDS.1801

3. L aspartate oxygen oxidoreductase (rxn00338_c0), EC 1.4.3.16
   O2 + L-Aspartate -> H2O2 + H+ + Iminoaspartate  (cytosol_0)
   Genes: FNED7-bin-5.genome.CDS.888

4. glycerone phosphate iminosuccinate alkyltransferase cyclizing (rxn02988_c0), EC 2.5.1.72
   Glycerone-phosphate + Iminoaspartate -> 2 H2O + Phosphate + Quinolinate  (cytosol_0)
   Genes: FNED7-bin-5.genome.CDS.1903

5. Nicotinate nucleotide pyrophosphate phosphoribosyltransferase carboxylating (rxn02402_c0), EC 2.4.2.19
   H+ + PRPP + Quinolinate -> CO2 + PPi + Nicotinate ribonucleotide  (cytosol_0)
   Genes: FNED7-bin-5.genome.CDS.2123

Genes: FNED7-bin-5.genome.CDS.1903, FNED7-bin-5.genome.CDS.2123, FNED7-bin-5.genome.CDS.1590, FNED7-bin-5.genome.CDS.1589, FNED7-bin-5.genome.CDS.1715, FNED7-bin-5.genome.CDS.1526, FNED7-bin-5.genome.CDS.1588, FNED7-bin-5.genome.CDS.1801, FNED7-bin-5.genome.CDS.888